One subsystem of 367737.6 (emmamglass/PATHGENN), a genome-scale metabolic model of Aliarcobacter butzleri RM4018: 11 reactions and 15 genes.
The model file names no subsystems; reactions are grouped by the subsystem or pathway that their identifiers have in BiGG, VMH, KEGG or MetaCyc, so a group may be only a fragment of its pathway.
The model names genes by KEGG entries, such as cthe:Chro_2389. These are probably homologs, not this organism's own genes.

- 3-Methylhistamine + H2O + O2 => Methylimidazoleacetaldehyde + NH3 + H2O2 in the cytosol. N-Methylhistamine:Oxygen Oxidoreductase (Deaminating) (Copper-Containing) (EC 1.4.3.4), encoded by cthe:Chro_2389.
- ATP + PRPP => PPi + H+ + Phosphoribosyl-ATP in the cytosol. Phosphoribosyladenosine Triphosphate:Pyrophosphate Phosphoribosyltransferase (EC 2.4.2.17), encoded by abu:Abu_0322.
- Phosphoribosyl-ATP + H2O => Phosphoribosyl-AMP + PPi + 2 H+ in the cytosol. Phosphoribosyl-Atp Pyrophosphatase (EC 3.6.1.31), encoded by abu:Abu_0121.
- H2O + Phosphoribosyl-AMP <=> phosphoribosylformiminoaicar-phosphate in the cytosol. 1-(5-phospho-D-ribosyl)-AMP 1,6-hydrolase (EC 3.5.4.19), encoded by abu:Abu_0121.
- phosphoribosylformiminoaicar-phosphate <=> phosphoribulosylformimino-AICAR-phosphate in the cytosol. 1-(5-Phosphoribosyl)-5-[(5-Phosphoribosylamino)Methylideneamino]Imidazole-4-Carboxamide Ketol-Isomerase (EC 5.3.1.16), encoded by abu:Abu_0473.
- phosphoribulosylformimino-AICAR-phosphate + L-Glutamine => D-erythro-imidazol-glycerol-phosphate + L-Glutamate + H+ + AICAR in the cytosol. GLUTAMIDOTRANS-RXN (EC 2.4.2.-, 4.1.3.-, 4.3.2.10), encoded by abu:Abu_0689 or abu:Abu_0690 or abu:Abu_0054 or abu:Abu_0671 or abu:Abu_0672 or abu:Abu_0475.
- imidazole acetol-phosphate + L-Glutamate <=> 2-Oxoglutarate + L-histidinol-phosphate in the cytosol. 5-Amino-2-oxopentanoate:2-oxoglutarate aminotransferase (EC 2.6.1.9), encoded by abu:Abu_2138.
- L-histidinol-phosphate + H2O => Phosphate + L-Histidinol in the cytosol. HISTIDPHOS-RXN (EC 3.1.3.15), encoded by abu:Abu_1904.
- L-Histidinol + NAD <=> NADH + H+ + L-Histidinal in the cytosol. Histidinol dehydrogenase (EC 1.1.1.23), encoded by tpi:TREPR_3204 or abu:Abu_0384.
- L-Histidinal + H2O + NAD <=> L-Histidine + NADH + 2 H+ in the cytosol. Histidinal dehydrogenase (EC 1.1.1.23), encoded by tpi:TREPR_3204 or abu:Abu_0384.
- D-erythro-imidazol-glycerol-phosphate => H2O + imidazole acetol-phosphate in the cytosol. D-erythro-1-(Imidazol-4-yl)glycerol 3-phosphate hydro-lyase (EC 4.2.1.19), encoded by abu:Abu_0977.

Genes: tpi:TREPR_3204, abu:Abu_0384, abu:Abu_0121, abu:Abu_0689, abu:Abu_0690, abu:Abu_0054, abu:Abu_0671, abu:Abu_0672, abu:Abu_0475, cthe:Chro_2389, abu:Abu_1904, abu:Abu_0322, abu:Abu_2138, abu:Abu_0977, abu:Abu_0473

Subsystem: Histidine metabolism